# Cardiolipin Biosynthesis CL(18:1(9Z)/20:3(11Z,14Z,17Z)/22:5(4Z,7Z,10Z,13Z,16Z)/22:5(4Z,7Z,10Z,13Z,16Z)) (SMP0215504)

Organism: Homo sapiens
Category: Metabolite Pathway / Metabolic

## Summary
Cardiolipin (CL) is an important component of the inner mitochondrial membrane where it constitutes about 20% of the total lipid composition. It is essential for the optimal function of numerous enzymes that are involved in mitochondrial energy metabolism (Wikipedia). Cardiolipin biosynthesis occurs mainly in the mitochondria, but there also exists an alternative synthesis route for CDP-diacylglycerol that takes place in the endoplasmic reticulum. This second route may supplement this pathway. All membrane-localized enzymes are coloured dark green in the image. First, dihydroxyacetone phosphate (or glycerone phosphate) from glycolysis is used by the cytosolic enzyme glycerol-3-phosphate dehydrogenase [NAD(+)] to synthesize sn-glycerol 3-phosphate. Second, the mitochondrial outer membrane enzyme glycerol-3-phosphate acyltransferase esterifies an acyl-group to the sn-1 position of sn-glycerol 3-phosphate to form 1-acyl-sn-glycerol 3-phosphate (lysophosphatidic acid or LPA). Third, the enzyme 1-acyl-sn-glycerol-3-phosphate acyltransferase converts LPA into phosphatidic acid (PA or 1,2-diacyl-sn-glycerol 3-phosphate) by esterifying an acyl-group to the sn-2 position of the glycerol backbone. PA is then transferred to the inner mitochondrial membrane to continue cardiolipin synthesis. Fourth, magnesium-dependent phosphatidate cytidylyltransferase catalyzes the conversion of PA into CDP-diacylglycerol. Fifth, CDP-diacylglycerol--glycerol-3-phosphate 3-phosphatidyltransferase synthesizes phosphatidylglycerophosphate (PGP). Sixth, phosphatidylglycerophosphatase and protein-tyrosine phosphatase dephosphorylates PGP to form phosphatidylglycerol (PG). Last, cardiolipin synthase catalyzes the synthesis of cardiolipin by transferring a phosphatidyl group from a second CDP-diacylglycerol to PG. It requires a divalent metal cation cofactor.

## Reactions among these elements
1. Dihydroxyacetone phosphate + NADH => Glycerol 3-phosphate + NAD; catalysed by Glycerol-3-phosphate dehydrogenase [NAD(+)], cytoplasmic (GPD1)
2. Oleoyl-CoA + Glycerol 3-phosphate => Coenzyme A + LysoPA(18:1(9Z)/0:0); catalysed by Glycerol-3-phosphate acyltransferase (GPAM), glycerol-3-phosphate acyltransferase

## Proteins
Glycerol-3-phosphate dehydrogenase [NAD(+)], cytoplasmic (GPD1, P21695); 1-Acyl-sn-glycerol-3-phosphate acyltransferase epsilon (AGPAT5, Q9NUQ2); Phosphatidate cytidylyltransferase 2 (CDS2, O95674); CDP-diacylglycerol--glycerol-3-phosphate 3-phosphatidyltransferase, mitochondrial (PGS1, Q32NB8); Phosphatidylglycerophosphatase and protein-tyrosine phosphatase 1 (PTPMT1, Q8WUK0); Cardiolipin synthase (CRLS1, Q9UJA2); Glycerol-3-phosphate acyltransferase

## Genes in the diagram
GPAM

## Metabolites
CDP-DG(22:5(4Z,7Z,10Z,13Z,16Z)/22:5(4Z,7Z,10Z,13Z,16Z)); Coenzyme A; Cytidine monophosphate; Cytidine triphosphate; Dihydroxyacetone phosphate; Eicosatrienoyl-CoA; Glycerol 3-phosphate; Hydrogen Ion; LysoPA(18:1(9Z)/0:0); NAD; NADH; Oleoyl-CoA; PG(16:0/16:0); Phosphate; Pyrophosphate; Water

## References
PMID 16678169, PMID 21173190, PMID 22409430, PMID 16460752, PMID 24549054, PMID 7772607, PMID 14702039, PMID 17974005